EMBL GEMs Eikenella corrodens ATCC 23834: Oxidative Phosphorylation
Organism: Eikenella corrodens ATCC 23834
8 reactions and 11 genes.
The model file names no subsystems; reactions are grouped by the subsystem or pathway that their identifiers have in BiGG, VMH, KEGG or MetaCyc, so a group may be only a fragment of its pathway.

- L-Lactate + Ubiquinone-8 → Pyruvate + Ubiquinol-8 in the cytosol. L-Lactate dehydrogenase (ubiquinone) (EC 1.1.2.3), encoded by CKV94_RS07050 or (CKV94_RS09465 and CKV94_RS09460 and CKV94_RS09455).
- 2 H+ [cytosol] + Nitrate [cytosol] + Ubiquinol-8 [cytosol] → H2O [cytosol] + Nitrite [cytosol] + Ubiquinone-8 [cytosol] + 2 H+ [extracellular space]. Nitrate reductase (Ubiquinol-8), encoded by CKV94_RS06580 and narH and narJ and narI.
- 2 H+ [cytosol] + Nitrate [cytosol] + Ubiquinol-8 [cytosol] → H2O [cytosol] + Nitrite [cytosol] + Ubiquinone-8 [cytosol] + 2 H+ [periplasm]. Nitrate reductase (Ubiquinol-8) (periplasm), encoded by CKV94_RS06580 and narH and narJ and narI.
- H+ + NADPH + Ubiquinone → NADP+ + Ubiquinol in the cytosol. QRr, encoded by CKV94_RS06705.
- H+ + NADPH + Oxidized thioredoxin → NADP+ + Reduced thioredoxin in the cytosol. Thioredoxin reductase (NADPH) (EC 1.8.1.9), encoded by trxB or (trxA and trxB).
- L-Lactate + Menaquinone 8 → Menaquinol 8 + Pyruvate in the cytosol. L-Lactate dehydrogenase (menaquinone) (EC 1.1.2.3), encoded by CKV94_RS07050 or (CKV94_RS09465 and CKV94_RS09460 and CKV94_RS09455).
- 2 H+ [cytosol] + Menaquinol 8 [cytosol] + Nitrate [cytosol] → H2O [cytosol] + Menaquinone 8 [cytosol] + Nitrite [cytosol] + 2 H+ [extracellular space]. Nitrate reductase (Menaquinol-8), encoded by CKV94_RS06580 and narH and narJ and narI.
- 2 H+ [cytosol] + Menaquinol 8 [cytosol] + Nitrate [cytosol] → H2O [cytosol] + Menaquinone 8 [cytosol] + Nitrite [cytosol] + 2 H+ [periplasm]. Nitrate reductase (Menaquinol-8) (periplasm), encoded by CKV94_RS06580 and narH and narJ and narI.

Genes: CKV94_RS07050, CKV94_RS09465, CKV94_RS09460, CKV94_RS09455, CKV94_RS06580, narH, narJ, narI, CKV94_RS06705, trxB, trxA